A KEGG organism pathway
Organism: Anopheles moucheti (Eukaryotes > Animals > Insects > Diptera)
Derived from the reference map by orthology, which does not show that the pathway is active here.
Only part of this genome's gene assignments is listed here.

[Reaction sequence 1]
1) Glycine => 5-Aminolevulinate. Succinyl-CoA + Glycine <=> 5-Aminolevulinate + CoA + CO2 (R00830, EC 2.3.1.37). Catalysed by 5-aminolevulinate synthase: Alas (128301642).
2) 5-Aminolevulinate => Porphobilinogen. 2 5-Aminolevulinate <=> Porphobilinogen + 2 H2O (R00036, EC 4.2.1.24). Catalysed by porphobilinogen synthase: 128310732.
3) Porphobilinogen => Hydroxymethylbilane. 4 Porphobilinogen + H2O <=> Hydroxymethylbilane + 4 Ammonia (R00084, EC 2.5.1.61). Catalysed by hydroxymethylbilane synthase: l(3)02640 (128309775).
4) Hydroxymethylbilane => Uroporphyrinogen III. Hydroxymethylbilane <=> Uroporphyrinogen III + H2O (R03165, EC 4.2.1.75). Catalysed by uroporphyrinogen-III synthase: Uros1 (128303254).
5) Uroporphyrinogen III => Coproporphyrinogen III. Uroporphyrinogen III <=> Coproporphyrinogen III + 4 CO2 (R03197, EC 4.1.1.37). Catalysed by uroporphyrinogen decarboxylase: Urod (128310476).
6) Coproporphyrinogen III => Protoporphyrinogen IX. Coproporphyrinogen III + Oxygen <=> Protoporphyrinogen IX + 2 CO2 + 2 H2O (R03220, EC 1.3.3.3). Catalysed by coproporphyrinogen III oxidase: Coprox (128303579).
7) Protoporphyrinogen IX => Protoporphyrin. Protoporphyrinogen IX + 3 Oxygen <=> Protoporphyrin + 3 Hydrogen peroxide (R03222, EC 1.3.3.4). Catalysed by protoporphyrinogen/coproporphyrinogen III oxidase: Ppox (128299823).
8) Protoporphyrin => Heme. Protoporphyrin + Fe2+ <=> Heme + 2 H+ (R00310, EC 4.98.1.1). Catalysed by protoporphyrin/coproporphyrin ferrochelatase: FeCH (128310895).

[Reaction sequence 2 (genes listed for only part of it)]
1) 4-Hydroxybenzoate + all-trans-Polyprenyl diphosphate => 4-Hydroxy-3-polyprenylbenzoate. all-trans-Polyprenyl diphosphate + 4-Hydroxybenzoate <=> 4-Hydroxy-3-polyprenylbenzoate + Diphosphate (R05000, EC 2.5.1.39). Catalysed by 4-hydroxybenzoate polyprenyltransferase: Coq2 (128296950).
2) 4-Hydroxy-3-polyprenylbenzoate => 3,4-Dihydroxy-5-polyprenylbenzoate. 4-Hydroxy-3-polyprenylbenzoate + 2 Reduced [2Fe-2S] ferredoxin + Oxygen + 2 H+ <=> 3,4-Dihydroxy-5-polyprenylbenzoate + 2 Oxidized [2Fe-2S] ferredoxin + H2O (R08770, EC 1.14.15.45). Catalysed by 4-hydroxy-3-polyprenylbenzoate 5-hydroxylase / 2-methoxy-6-polyprenylphenol 4-hydroxylase: Coq6 (128306379).
3) 3,4-Dihydroxy-5-polyprenylbenzoate => 3-Methoxy-4-hydroxy-5-polyprenylbenzoate. 3,4-Dihydroxy-5-polyprenylbenzoate + S-Adenosyl-L-methionine <=> 3-Methoxy-4-hydroxy-5-polyprenylbenzoate + S-Adenosyl-L-homocysteine (R08771, EC 2.1.1.114). Catalysed by polyprenyldihydroxybenzoate methyltransferase / 3-demethylubiquinol 3-O-methyltransferase: Coq3 (128296795), 128298315.
4) 3-Methoxy-4-hydroxy-5-polyprenylbenzoate => 2-Polyprenyl-6-methoxyphenol. 3-Methoxy-4-hydroxy-5-polyprenylbenzoate <=> 2-Polyprenyl-6-methoxyphenol + CO2 (R08772, EC 4.1.1.130). Catalysed by 4-hydroxy-3-methoxy-5-polyprenylbenzoate decarboxylase: Coq4 (128304377).
5) 2-Polyprenyl-6-methoxyphenol => 2-Methoxy-6-all-trans-polyprenyl-1,4-benzoquinol. 2-Polyprenyl-6-methoxyphenol + 2 Reduced [2Fe-2S] ferredoxin + Oxygen + 2 H+ <=> 2-Methoxy-6-all-trans-polyprenyl-1,4-benzoquinol + 2 Oxidized [2Fe-2S] ferredoxin + H2O (R13426, EC 1.14.15.46). Catalysed by 4-hydroxy-3-polyprenylbenzoate 5-hydroxylase / 2-methoxy-6-polyprenylphenol 4-hydroxylase: Coq6.
6) 2-Methoxy-6-all-trans-polyprenyl-1,4-benzoquinol => 5-Methoxy-2-methyl-3-(all-trans-polyprenyl)benzene-1,4-diol. S-Adenosyl-L-methionine + 2-Methoxy-6-all-trans-polyprenyl-1,4-benzoquinol <=> S-Adenosyl-L-homocysteine + 5-Methoxy-2-methyl-3-(all-trans-polyprenyl)benzene-1,4-diol (R09737, EC 2.1.1.201). Catalysed by 2-methoxy-6-polyprenyl-1,4-benzoquinol methylase: Coq5 (128297261).
7) 5-Methoxy-2-methyl-3-(all-trans-polyprenyl)benzene-1,4-diol => 2-Polyprenyl-3-methyl-6-methoxy-1,4-benzoquinone. Reaction R13456.
8) 2-Polyprenyl-3-methyl-6-methoxy-1,4-benzoquinone => 2-Polyprenyl-3-methyl-5-hydroxy-6-methoxy-1,4-benzoquinone. 2-Polyprenyl-3-methyl-6-methoxy-1,4-benzoquinone + NADH + Oxygen <=> 2-Polyprenyl-3-methyl-5-hydroxy-6-methoxy-1,4-benzoquinone + NAD+ + H2O (R13408, EC 1.14.13.253). Catalysed by 3-demethoxyubiquinone 3-hydroxylase (NADH): 128305883, 128307004.
9) 2-Polyprenyl-3-methyl-5-hydroxy-6-methoxy-1,4-benzoquinone => Ubiquinone. 2-Polyprenyl-3-methyl-5-hydroxy-6-methoxy-1,4-benzoquinone + S-Adenosyl-L-methionine <=> Ubiquinone + S-Adenosyl-L-homocysteine (R08781, EC 2.1.1.64). Catalysed by polyprenyldihydroxybenzoate methyltransferase / 3-demethylubiquinol 3-O-methyltransferase: Coq3, 128298315.

[Reaction sequence 3]
1) IMP => N6-(1,2-Dicarboxyethyl)-AMP. GTP + IMP + L-Aspartate <=> GDP + Orthophosphate + N6-(1,2-Dicarboxyethyl)-AMP (R01135, EC 6.3.4.4). Catalysed by adenylosuccinate synthase: Adss (128299868).
2) N6-(1,2-Dicarboxyethyl)-AMP => AMP. N6-(1,2-Dicarboxyethyl)-AMP <=> Fumarate + AMP (R01083, EC 4.3.2.2). Catalysed by adenylosuccinate lyase: Adsl (128310868).
3) AMP => ADP. ATP + AMP <=> 2 ADP (R00127, EC 2.7.4.3). Catalysed by adenylate kinase: Ak1 (128301583), Ak2 (128302006); adenylate kinase: Ak6 (128303937). Alternatively: Nucleoside triphosphate + AMP <=> NDP + ADP (R00333, EC 2.7.4.10). Catalysed by nucleoside-triphosphate--adenylate kinase: Ak3 (128305368).
4) ADP => ATP. ATP + NDP <=> ADP + Nucleoside triphosphate (R00331, EC 2.7.4.6). Catalysed by nucleoside-diphosphate kinase: awd (128301565), nmdyn-D7 (128304010), nmdyn-D6 (128304577).

[Reaction sequence 4]
1) UMP <=> UDP. ATP + UMP <=> ADP + UDP (R00158, EC 2.7.4.14). Catalysed by UMP-CMP kinase: Dak1 (128309768).
2) UDP <=> UTP. ATP + UDP <=> ADP + UTP (R00156, EC 2.7.4.6). Catalysed by nucleoside-diphosphate kinase: awd, nmdyn-D7, nmdyn-D6.
3) UTP => CTP. ATP + UTP + Ammonia <=> ADP + Orthophosphate + CTP (R00571, EC 6.3.4.2). Catalysed by CTP synthase: Ctps (128300210). Alternatively: ATP + UTP + L-Glutamine + H2O <=> ADP + Orthophosphate + CTP + L-Glutamate (R00573, EC 6.3.4.2). Catalysed by CTP synthase: Ctps.
4) CTP <=> CDP. ATP + CDP <=> ADP + CTP (R00570, EC 2.7.4.6). Catalysed by nucleoside-diphosphate kinase: awd, nmdyn-D7, nmdyn-D6.

[Reaction sequence 5]
1) Tetrahydrofolate => 5,10-Methylenetetrahydrofolate. 5,10-Methylenetetrahydrofolate + Glycine + H2O <=> Tetrahydrofolate + L-Serine (R00945, EC 2.1.2.1). Catalysed by glycine hydroxymethyltransferase: Shmt (128306646).
2) 5,10-Methylenetetrahydrofolate <=> 5,10-Methenyltetrahydrofolate. 5,10-Methylenetetrahydrofolate + NADP+ <=> 5,10-Methenyltetrahydrofolate + NADPH (R01220, EC 1.5.1.5). Catalysed by methylenetetrahydrofolate dehydrogenase (NADP+) / methenyltetrahydrofolate cyclohydrolase / formyltetrahydrofolate synthetase: pug (128296847). Alternatively: 5,10-Methylenetetrahydrofolate + NAD+ <=> 5,10-Methenyltetrahydrofolate + NADH (R01218, EC 1.5.1.15). Catalysed by methylenetetrahydrofolate dehydrogenase(NAD+) / 5,10-methenyltetrahydrofolate cyclohydrolase: Nmdmc (128300880).
3) 5,10-Methenyltetrahydrofolate <=> 10-Formyltetrahydrofolate. 5,10-Methenyltetrahydrofolate + H2O <=> 10-Formyltetrahydrofolate + H+ (R01655, EC 3.5.4.9). Catalysed by methylenetetrahydrofolate dehydrogenase (NADP+) / methenyltetrahydrofolate cyclohydrolase / formyltetrahydrofolate synthetase: pug; methylenetetrahydrofolate dehydrogenase(NAD+) / 5,10-methenyltetrahydrofolate cyclohydrolase: Nmdmc.
4) 10-Formyltetrahydrofolate => Tetrahydrofolate. Tetrahydrofolate + Formate + ATP <=> ADP + Orthophosphate + 10-Formyltetrahydrofolate (R00943, EC 6.3.4.3). Catalysed by methylenetetrahydrofolate dehydrogenase (NADP+) / methenyltetrahydrofolate cyclohydrolase / formyltetrahydrofolate synthetase: pug.

[Reaction sequence 6]
1) Pantothenate => D-4'-Phosphopantothenate. ATP + Pantothenate <=> ADP + D-4'-Phosphopantothenate (R03018, EC 2.7.1.33). Catalysed by type II pantothenate kinase: 128302238, fbl (128310866).
2) D-4'-Phosphopantothenate => (R)-4'-Phosphopantothenoyl-L-cysteine. ATP + D-4'-Phosphopantothenate + L-Cysteine <=> AMP + Diphosphate + (R)-4'-Phosphopantothenoyl-L-cysteine (R04230, EC 6.3.2.51). Catalysed by phosphopantothenate---cysteine ligase (ATP): Ppcs (128297126).
3) (R)-4'-Phosphopantothenoyl-L-cysteine => Pantetheine 4'-phosphate. (R)-4'-Phosphopantothenoyl-L-cysteine <=> Pantetheine 4'-phosphate + CO2 (R03269, EC 4.1.1.36). Catalysed by phosphopantothenoylcysteine decarboxylase: Ppcdc (128310863).
4) Pantetheine 4'-phosphate => Dephospho-CoA. ATP + Pantetheine 4'-phosphate <=> Diphosphate + Dephospho-CoA (R03035, EC 2.7.7.3). Catalysed by phosphopantetheine adenylyltransferase / dephospho-CoA kinase: Ppat-Dpck (128302363).
5) Dephospho-CoA => CoA. ATP + Dephospho-CoA <=> ADP + CoA (R00130, EC 2.7.1.24). Catalysed by phosphopantetheine adenylyltransferase / dephospho-CoA kinase: Ppat-Dpck.

[Reaction sequence 7]
1) GTP => (8S)-3',8-Cyclo-7,8-dihydroguanosine 5'-triphosphate. GTP + S-Adenosyl-L-methionine + Reduced acceptor <=> (8S)-3',8-Cyclo-7,8-dihydroguanosine 5'-triphosphate + 5'-Deoxyadenosine + L-Methionine + Acceptor (R09394, EC 4.1.99.22). Catalysed by GTP 3',8-cyclase / cyclic pyranopterin monophosphate synthase: Mocs1 (128302225).
2) (8S)-3',8-Cyclo-7,8-dihydroguanosine 5'-triphosphate => Precursor Z. (8S)-3',8-Cyclo-7,8-dihydroguanosine 5'-triphosphate + H2O <=> Precursor Z + Diphosphate (R11372, EC 4.6.1.17). Catalysed by GTP 3',8-cyclase / cyclic pyranopterin monophosphate synthase: Mocs1.
3) Precursor Z => Molybdopterin. Precursor Z + 2 Thiocarboxy-[sulfur-carrier protein] <=> Molybdopterin + 2 Sulfur-carrier protein (R09395, EC 2.8.1.12). Catalysed by molybdopterin synthase catalytic subunit: Mocs2B (128297508).
4) Molybdopterin => Adenylated molybdopterin. ATP + Molybdopterin <=> Diphosphate + Adenylated molybdopterin (R09726, EC 2.7.7.75). Catalysed by gephyrin: cin (128299195).
5) Adenylated molybdopterin => Molybdoenzyme molybdenum cofactor. Adenylated molybdopterin + Molybdate <=> Molybdoenzyme molybdenum cofactor + AMP + H2O (R09735, EC 2.10.1.1). Catalysed by gephyrin: cin.

[Reaction sequence 8]
1) Octanoyl-[acp] => [Glycine cleavage system H]-N6-octanoyl-L-lysine. Octanoyl-[acp] + Glycine cleavage system H <=> [Glycine cleavage system H]-N6-octanoyl-L-lysine + Acyl-carrier protein (R12428, EC 2.3.1.181). Catalysed by lipoyl(octanoyl) transferase 2: Lipt2 (128307009).
2) [Glycine cleavage system H]-N6-octanoyl-L-lysine => Dihydrolipoylprotein. [Glycine cleavage system H]-N6-octanoyl-L-lysine + [Fe-S] cluster scaffold protein carrying a [4Fe-4S]2+ cluster + 2 S-Adenosyl-L-methionine + 2 Reduced [2Fe-2S] ferredoxin + 8 H+ <=> Dihydrolipoylprotein + [Fe-S] cluster scaffold protein + 2 Hydrogen sulfide + 4 Fe2+ + 2 L-Methionine + 2 5'-Deoxyadenosine + 2 Oxidized [2Fe-2S] ferredoxin (R12424, EC 2.8.1.8). Catalysed by lipoyl synthase: Las (128297227).
3) Dihydrolipoylprotein => Enzyme N6-(dihydrolipoyl)lysine. Dihydrolipoylprotein + Lipoyl-carrier protein E2 <=> Glycine cleavage system H + Enzyme N6-(dihydrolipoyl)lysine (R12432, EC 2.3.1.204). Catalysed by lipoyltransferase 1: Lipt1 (128296913).

[Reaction sequence 9]
1) L-Glutamate => gamma-L-Glutamyl-L-cysteine. ATP + L-Glutamate + L-Cysteine <=> ADP + Orthophosphate + gamma-L-Glutamyl-L-cysteine (R00894, EC 6.3.2.2). Catalysed by glutamate---cysteine ligase catalytic subunit: Gclc (128299936); glutamate---cysteine ligase regulatory subunit: Gclm (128306893).
2) gamma-L-Glutamyl-L-cysteine => Glutathione. ATP + gamma-L-Glutamyl-L-cysteine + Glycine <=> ADP + Orthophosphate + Glutathione (R00497, EC 6.3.2.3). Catalysed by glutathione synthase: 128306460.

[Reaction sequence 10]
1) L-Glutamine => Carbamoyl phosphate. 2 ATP + L-Glutamine + HCO3- + H2O <=> 2 ADP + Orthophosphate + L-Glutamate + Carbamoyl phosphate (R00575, EC 6.3.5.5). Catalysed by carbamoyl-phosphate synthase / aspartate carbamoyltransferase / dihydroorotase: rudimentary (128307414).
2) Carbamoyl phosphate => N-Carbamoyl-L-aspartate. Carbamoyl phosphate + L-Aspartate <=> Orthophosphate + N-Carbamoyl-L-aspartate (R01397, EC 2.1.3.2). Catalysed by carbamoyl-phosphate synthase / aspartate carbamoyltransferase / dihydroorotase: rudimentary.
3) N-Carbamoyl-L-aspartate => (S)-Dihydroorotate. (S)-Dihydroorotate + H2O <=> N-Carbamoyl-L-aspartate (R01993, EC 3.5.2.3). Catalysed by carbamoyl-phosphate synthase / aspartate carbamoyltransferase / dihydroorotase: rudimentary.
4) (S)-Dihydroorotate => Orotate. (S)-Dihydroorotate + Quinone <=> Orotate + Hydroquinone (R01868, EC 1.3.5.2). Catalysed by dihydroorotate dehydrogenase: Dhod (128297544).
5) Orotate + 5-Phospho-alpha-D-ribose 1-diphosphate => Orotidine 5'-phosphate. Orotidine 5'-phosphate + Diphosphate <=> Orotate + 5-Phospho-alpha-D-ribose 1-diphosphate (R01870, EC 2.4.2.10). Catalysed by uridine monophosphate synthetase: r-l (128298700).
6) Orotidine 5'-phosphate => UMP. Orotidine 5'-phosphate <=> UMP + CO2 (R00965, EC 4.1.1.23). Catalysed by uridine monophosphate synthetase: r-l.

[Reaction sequence 11 (genes listed for only part of it)]
1) L-Glutamyl-tRNA(Glu) => (S)-4-Amino-5-oxopentanoate. Reaction R04109.
2) (S)-4-Amino-5-oxopentanoate => 5-Aminolevulinate. Reaction R02272.
3) 5-Aminolevulinate => Porphobilinogen. Reaction R00036 (128310732), as in step 2 of reaction sequence 1.
4) Porphobilinogen => Hydroxymethylbilane. Reaction R00084 (l(3)02640), as in step 3 of reaction sequence 1.
5) Hydroxymethylbilane => Uroporphyrinogen III. Reaction R03165 (Uros1), as in step 4 of reaction sequence 1.
6) Uroporphyrinogen III => Coproporphyrinogen III. Reaction R03197 (Urod), as in step 5 of reaction sequence 1.
7) Coproporphyrinogen III => Coproporphyrin III. Coproporphyrinogen III + 3 Oxygen <=> Coproporphyrin III + 3 Hydrogen peroxide (R04178, EC 1.3.3.15). Catalysed by protoporphyrinogen/coproporphyrinogen III oxidase: Ppox.
8) Coproporphyrin III => Fe-coproporphyrin III. Fe-coproporphyrin III + 2 H+ <=> Coproporphyrin III + Fe2+ (R11329, EC 4.99.1.9). Catalysed by protoporphyrin/coproporphyrin ferrochelatase: FeCH.
9) Fe-coproporphyrin III => Heme. Reaction R11522.

[Reaction sequence 12 (genes listed for only part of it)]
1) D-Glucose 1-phosphate => UDP-glucose. UTP + D-Glucose 1-phosphate <=> Diphosphate + UDP-glucose (R00289, EC 2.7.7.9). Catalysed by UTP--glucose-1-phosphate uridylyltransferase: UGP (128310393).
2) UDP-glucose => UDP-glucuronate. UDP-glucose + H2O + 2 NAD+ <=> UDP-glucuronate + 2 NADH + 2 H+ (R00286, EC 1.1.1.22). Catalysed by UDPglucose 6-dehydrogenase: sgl (128302935).
3) UDP-glucuronate => beta-D-Glucuronoside. UDP-glucuronate + ROH <=> UDP + beta-D-Glucuronoside (R01383, EC 2.4.1.17). Catalysed by glucuronosyltransferase: 128297613, 128299571, 128299756, 128300388, 128301726, 128301776, 128301865, 128303098, 128303099, 128304075, 128304349, 128304675, 128304676, 128304758, 128305769, 128310209.
4) beta-D-Glucuronoside => D-Glucuronate. H2O + beta-D-Glucuronoside <=> D-Glucuronate + Alcohol (R01478, EC 3.2.1.31). Catalysed by beta-glucuronidase: 128303476.
5) D-Glucuronate => L-Gulonate. L-Gulonate + NADP+ <=> D-Glucuronate + NADPH + H+ (R01481, EC 1.1.1.2). Catalysed by alcohol dehydrogenase (NADP+): 128299107.
6) L-Gulonate => L-Gulono-1,4-lactone. Reaction R02933.
7) L-Gulono-1,4-lactone => Ascorbate. Reaction R03184 then R00647 or R10053.

[Reaction sequence 13 (genes listed for only part of it)]
1) L-Tryptophan => L-Formylkynurenine. L-Tryptophan + Oxygen <=> L-Formylkynurenine (R00678, EC 1.13.11.11). Catalysed by tryptophan 2,3-dioxygenase: vermilion (128310705).
2) L-Formylkynurenine => L-Kynurenine. L-Formylkynurenine + H2O <=> Formate + L-Kynurenine (R01959, EC 3.5.1.9). Catalysed by arylformamidase: 128302394.
3) L-Kynurenine => 3-Hydroxy-L-kynurenine. L-Kynurenine + Oxygen + NADPH + H+ <=> 3-Hydroxy-L-kynurenine + NADP+ + H2O (R01960, EC 1.14.13.9). Catalysed by kynurenine 3-monooxygenase: cn (128300573).
4) 3-Hydroxy-L-kynurenine => 3-Hydroxyanthranilate. Reaction R02668.
5) 3-Hydroxyanthranilate => 2-Amino-3-carboxymuconate semialdehyde. Reaction R02665.
6) 2-Amino-3-carboxymuconate semialdehyde => Quinolinate. Quinolinate + H2O <=> 2-Amino-3-carboxymuconate semialdehyde (R04293). Non-enzymatic.
7) Quinolinate => Nicotinate D-ribonucleotide. Reaction R03348.
8) Nicotinate D-ribonucleotide => Deamino-NAD+. ATP + Nicotinate D-ribonucleotide <=> Diphosphate + Deamino-NAD+ (R03005, EC 2.7.7.1, 2.7.7.18). Catalysed by nicotinamide mononucleotide adenylyltransferase: Nmnat (128302590).
9) Deamino-NAD+ => NAD+. ATP + Deamino-NAD+ + L-Glutamine + H2O <=> AMP + Diphosphate + NAD+ + L-Glutamate (R00257, EC 6.3.5.1). Catalysed by NAD+ synthase (glutamine-hydrolysing): Nadsyn (128307423).

[Reaction sequence 14]
1) Octanoyl-[acp] => [Lipoyl-carrier protein E2]-N6-octanoyl-L-lysine. Octanoyl-[acp] + Lipoyl-carrier protein E2 <=> [Lipoyl-carrier protein E2]-N6-octanoyl-L-lysine + Acyl-carrier protein (R12427, EC 2.3.1.181). Catalysed by lipoyltransferase 1: Lipt1.
2) [Lipoyl-carrier protein E2]-N6-octanoyl-L-lysine => Enzyme N6-(dihydrolipoyl)lysine. [Lipoyl-carrier protein E2]-N6-octanoyl-L-lysine + [Fe-S] cluster scaffold protein carrying a [4Fe-4S]2+ cluster + 2 S-Adenosyl-L-methionine + 2 Reduced [2Fe-2S] ferredoxin + 8 H+ <=> Enzyme N6-(dihydrolipoyl)lysine + [Fe-S] cluster scaffold protein + 2 Hydrogen sulfide + 4 Fe2+ + 2 L-Methionine + 2 5'-Deoxyadenosine + 2 Oxidized [2Fe-2S] ferredoxin (R12423, EC 2.8.1.8). Catalysed by lipoyl synthase: Las.
3) From the substrate of step 1: Octanoyl-[acp] => [Glycine cleavage system H]-N6-octanoyl-L-lysine. Reaction R12428 (Lipt2), as in step 1 of reaction sequence 8.
4) [Glycine cleavage system H]-N6-octanoyl-L-lysine => Dihydrolipoylprotein. Reaction R12424 (Las), as in step 2 of reaction sequence 8.

[Further reactions]
L-Glutamate => L-Glutamyl-tRNA(Glu). tRNA(Glu) + L-Glutamate + ATP <=> L-Glutamyl-tRNA(Glu) + Diphosphate + AMP (R05578, EC 6.1.1.17). Catalysed by glutamyl-tRNA synthetase: GluRS-m (128299000); bifunctional glutamyl/prolyl-tRNA synthetase: GluProRS (128309601).
Malonyl-[acp] methyl ester => 3-Ketoglutaryl-[acp] methyl ester. Malonyl-[acp] methyl ester + Malonyl-[acyl-carrier protein] <=> 3-Ketoglutaryl-[acp] methyl ester + CO2 + Acyl-carrier protein (R10115, EC 2.3.1.179). Catalysed by 3-oxoacyl-[acyl-carrier-protein] synthase II: 128298974.
Glutaryl-[acp] methyl ester => 3-Ketopimeloyl-[acp] methyl ester. Glutaryl-[acp] methyl ester + Malonyl-[acyl-carrier protein] <=> 3-Ketopimeloyl-[acp] methyl ester + CO2 + Acyl-carrier protein (R10119, EC 2.3.1.179). Catalysed by 3-oxoacyl-[acyl-carrier-protein] synthase II: 128298974.
FMN => FAD. ATP + FMN <=> Diphosphate + FAD (R00161, EC 2.7.7.2). Catalysed by FAD synthetase: 128297955.
D-Fructose 6-phosphate => D-Mannose 6-phosphate. D-Mannose 6-phosphate <=> D-Fructose 6-phosphate (R00772, EC 5.3.1.8). Catalysed by mannose-6-phosphate isomerase: Mpi (128306350).
D-Mannose 6-phosphate <=> D-Mannose 1-phosphate (R01818, EC 5.4.2.8). Catalysed by phosphomannomutase: Pmm2 (128299152).
D-Mannose 1-phosphate => GDP-mannose. GTP + D-Mannose 1-phosphate <=> Diphosphate + GDP-mannose (R00885, EC 2.7.7.13). Catalysed by mannose-1-phosphate guanylyltransferase: Gmppa (128297524), Gmppb (128301510).
Dihydropteroate => Dihydrofolate. ATP + Dihydropteroate + L-Glutamate <=> ADP + Orthophosphate + Dihydrofolate (R02237, EC 6.3.2.17). Catalysed by folylpolyglutamate synthase: 128303592.
Dihydrofolate <=> Tetrahydrofolate. Tetrahydrofolate + NAD+ <=> Dihydrofolate + NADH + H+ (R00936, EC 1.5.1.3). Catalysed by dihydrofolate reductase: Dhfr (128300258).
Dihydrofolate <=> Tetrahydrofolate. Tetrahydrofolate + NADP+ <=> Dihydrofolate + NADPH + H+ (R00939, EC 1.5.1.3). Catalysed by dihydrofolate reductase: Dhfr.
2-Oxo-3-hydroxy-4-phosphobutanoate <=> O-Phospho-4-hydroxy-L-threonine. O-Phospho-4-hydroxy-L-threonine + 2-Oxoglutarate <=> 2-Oxo-3-hydroxy-4-phosphobutanoate + L-Glutamate (R05085, EC 2.6.1.52). Catalysed by phosphoserine aminotransferase: 128310395.
Pyridoxine phosphate => Pyridoxal phosphate. Pyridoxine phosphate + Oxygen <=> Hydrogen peroxide + Pyridoxal phosphate (R00278, EC 1.4.3.5). Catalysed by pyridoxamine 5'-phosphate oxidase: 128299662.
Thiamin monophosphate => Thiamine. Thiamin monophosphate + H2O <=> Thiamine + Orthophosphate (R02135, EC 3.1.3.1). Catalysed by alkaline phosphatase: 128297849, 128298442, 128298513, 128298514, 128298515, 128298516, 128298517, 128299920, 128302472, 128304089, 128310894.
Thiamine => Thiamin diphosphate. ATP + Thiamine <=> AMP + Thiamin diphosphate (R00619, EC 2.7.6.2). Catalysed by thiamine pyrophosphokinase: 128297230.
L-Valine <=> 3-Methyl-2-oxobutanoic acid. L-Valine + 2-Oxoglutarate <=> 3-Methyl-2-oxobutanoic acid + L-Glutamate (R01214, EC 2.6.1.42). Catalysed by branched-chain amino acid aminotransferase: Bcat (128306424).
3-Aminopropanal => beta-Alanine. 3-Aminopropanal + NAD+ + H2O <=> beta-Alanine + NADH + H+ (R00904, EC 1.2.1.3). Catalysed by aldehyde dehydrogenase (NAD+): Aldh (128299259), 128305782, 128306240.
7,8-Dihydroneopterin 3'-triphosphate => 7,8-Dihydroneopterin. 7,8-Dihydroneopterin 3'-triphosphate + 3 H2O <=> 7,8-Dihydroneopterin + 3 Orthophosphate (R04620, EC 3.1.3.1). Catalysed by alkaline phosphatase: 128297849, 128298442, 128298513, 128298514, 128298515, 128298516, 128298517, 128299920, 128302472, 128304089, 128310894.
Phylloquinol => Vitamin K1 epoxide. Gla protein + Vitamin K1 epoxide + H2O <=> Gla protein precursor + Phylloquinol + CO2 + Oxygen (R05144, EC 4.1.1.90). Catalysed by vitamin K-dependent gamma-carboxylase: 128305503.
Vitamin K1 epoxide => Phylloquinone. Phylloquinone + Oxidized dithiothreitol + H2O <=> Vitamin K1 epoxide + Dithiothreitol (R03511, EC 1.17.4.4). Catalysed by vitamin-K-epoxide reductase (warfarin-sensitive): Vkor (128307181).
Heme => Heme O. Heme + H2O + trans,trans-Farnesyl diphosphate <=> Heme O + Diphosphate (R07411, EC 2.5.1.141). Catalysed by heme o synthase: Cox10 (128302022).
Heme O => Heme A. Heme O + H2O + 2 Acceptor <=> Heme A + 2 Reduced acceptor (R07412, EC 1.17.99.9). Catalysed by heme a synthase: 128310538.
GTP => 7,8-Dihydroneopterin 3'-triphosphate. GTP + H2O <=> 7,8-Dihydroneopterin 3'-triphosphate + Formate (R00424, EC 3.5.4.16). Catalysed by GTP cyclohydrolase IA: Pu (128305897).
7,8-Dihydroneopterin 3'-triphosphate => 6-Pyruvoyltetrahydropterin. 7,8-Dihydroneopterin 3'-triphosphate <=> 6-Pyruvoyltetrahydropterin + Triphosphate (R04286, EC 4.2.3.12). Catalysed by 6-pyruvoyltetrahydropterin/6-carboxytetrahydropterin synthase: purple (128301028).
6-Pyruvoyltetrahydropterin => Tetrahydrobiopterin. Tetrahydrobiopterin + 2 NADP+ <=> 6-Pyruvoyltetrahydropterin + 2 NADPH + 2 H+ (R08208, EC 1.1.1.153). Catalysed by sepiapterin reductase: 128300634.
Menaquinol => 2,3-Epoxymenaquinone. 2,3-Epoxymenaquinone + Gla protein + H2O <=> Menaquinol + Gla protein precursor + CO2 + Oxygen (R09991, EC 4.1.1.90). Catalysed by vitamin K-dependent gamma-carboxylase: 128305503.
2,3-Epoxymenaquinone => Menaquinone. 2,3-Epoxymenaquinone + Dithiothreitol <=> Menaquinone + Oxidized dithiothreitol + H2O (R09992, EC 1.17.4.4). Catalysed by vitamin-K-epoxide reductase (warfarin-sensitive): Vkor.
NAD+ => NADP+. ATP + NAD+ <=> ADP + NADP+ (R00104, EC 2.7.1.23). Catalysed by NAD+ kinase: Nadk2 (128301806), 128309755.
Dihydrofolate <=> Folate. Dihydrofolate + NAD+ <=> Folate + NADH + H+ (R02235, EC 1.5.1.3). Catalysed by dihydrofolate reductase: Dhfr.
Folate => Tetrahydrofolate. Tetrahydrofolate + 2 NAD+ <=> Folate + 2 NADH + 2 H+ (R00937, EC 1.5.1.3). Catalysed by dihydrofolate reductase: Dhfr.
Tetrahydrofolate <=> THF-L-glutamate. ATP + Tetrahydrofolate + L-Glutamate <=> ADP + Orthophosphate + THF-L-glutamate (R00942, EC 6.3.2.17). Catalysed by folylpolyglutamate synthase: 128303592.
Folate => Tetrahydrofolate. Tetrahydrofolate + 2 NADP+ <=> Folate + 2 NADPH + 2 H+ (R00940, EC 1.5.1.3). Catalysed by dihydrofolate reductase: Dhfr.
Dihydrofolate <=> Folate. Dihydrofolate + NADP+ <=> Folate + NADPH + H+ (R02236, EC 1.5.1.3). Catalysed by dihydrofolate reductase: Dhfr.
Enzyme N6-(dihydrolipoyl)lysine <=> Enzyme N6-(lipoyl)lysine. Enzyme N6-(dihydrolipoyl)lysine + NAD+ <=> Enzyme N6-(lipoyl)lysine + NADH + H+ (R07618, EC 1.8.1.4). Catalysed by dihydrolipoyl dehydrogenase: 128299495.
Pyridoxal <=> Pyridoxal phosphate. Pyridoxal phosphate + H2O <=> Pyridoxal + Orthophosphate (R00173, EC 3.1.3.74). Catalysed by pyridoxal phosphate phosphatase PHOSPHO2: 128303402.
Pyridoxal <=> Pyridoxal phosphate. ATP + Pyridoxal <=> ADP + Pyridoxal phosphate (R00174, EC 2.7.1.35). Catalysed by pyridoxine kinase: 128300817.
L-Methionine => S-Adenosyl-L-methionine. Orthophosphate + Diphosphate + S-Adenosyl-L-methionine <=> ATP + L-Methionine + H2O (R00177, EC 2.5.1.6). Catalysed by S-adenosylmethionine synthetase: Sam-S (128305808).
Nicotinate => Nicotinate D-ribonucleotide. Nicotinate D-ribonucleotide + Diphosphate + ADP + Orthophosphate <=> Nicotinate + 5-Phospho-alpha-D-ribose 1-diphosphate + ATP + H2O + H+ (R01724, EC 6.3.4.21). Catalysed by nicotinate phosphoribosyltransferase: Naprt (128301053).
Pyridoxine <=> Pyridoxine phosphate. ATP + Pyridoxine <=> ADP + Pyridoxine phosphate (R01909, EC 2.7.1.35). Catalysed by pyridoxine kinase: 128300817.
Pyridoxine <=> Pyridoxine phosphate. Pyridoxine + Orthophosphate <=> Pyridoxine phosphate + H2O (R01911, EC 3.1.3.74). Catalysed by pyridoxal phosphate phosphatase PHOSPHO2: 128303402.
Retinol <=> Retinal. Retinol + NAD+ <=> Retinal + NADH + H+ (R02124, EC 1.1.1.105). Catalysed by all-trans-retinol dehydrogenase (NAD+): 128301290, 128304449, Ldsdh1 (128306891).
3-(4-Hydroxyphenyl)pyruvate => Homogentisate. 3-(4-Hydroxyphenyl)pyruvate + Oxygen <=> Homogentisate + CO2 (R02521, EC 1.13.11.27). Catalysed by 4-hydroxyphenylpyruvate dioxygenase: 128300412.
L-Cysteine => [Enzyme]-S-sulfanylcysteine. [Enzyme]-cysteine + L-Cysteine <=> [Enzyme]-S-sulfanylcysteine + L-Alanine (R07460, EC 2.8.1.7). Catalysed by cysteine desulfurase: Nfs1 (128305727).
Retinol <=> Retinal. Retinol + NADP+ <=> Retinal + NADPH + H+ (R08379, EC 1.1.1.300). Catalysed by retinol dehydrogenase 12: 128300847, 128301621, 128303534; retinol dehydrogenase 13: 128301620.
7,8-Dihydrobiopterin => Tetrahydrobiopterin. Tetrahydrobiopterin + NADP+ <=> 7,8-Dihydrobiopterin + NADPH + H+ (R11765, EC 1.5.1.3). Catalysed by dihydrofolate reductase: Dhfr.
THF-polyglutamate <=> THF-polyglutamate. ATP + THF-polyglutamate(n) + L-Glutamate <=> ADP + Orthophosphate + THF-polyglutamate(n+1) (R04241, EC 6.3.2.17). Catalysed by folylpolyglutamate synthase: 128303592.
THF-polyglutamate => Tetrahydrofolate. THF-polyglutamate + (n-1) H2O <=> Tetrahydrofolate + (n-1) L-Glutamate (R04242, EC 3.4.19.9). Catalysed by gamma-glutamyl hydrolase: 128301176.

Name of this pathway: Biosynthesis of cofactors - Anopheles moucheti
KEGG pathway amou01240
Class: Pathway map

[Modules complete in this genome]
Ubiquinone biosynthesis, eukaryotes, 4-hydroxybenzoate + polyprenyl-PP => ubiquinone (M00128)
Adenine ribonucleotide biosynthesis, IMP => ADP,ATP (M00049)
Pyrimidine ribonucleotide biosynthesis, UMP => UDP/UTP,CDP/CTP (M00052)
C1-unit interconversion, eukaryotes (M00141)
Glutathione biosynthesis, glutamate => glutathione (M00118)
Coenzyme A biosynthesis, pantothenate => CoA (M00120)
Heme biosynthesis, animals and fungi, glycine => heme (M00868)
Tetrahydrobiopterin biosynthesis, GTP => BH4 (M00842)
Lipoic acid biosynthesis, eukaryotes, octanoyl-ACP => dihydrolipoyl-H (M00882)
Lipoic acid biosynthesis, animals and bacteria, octanoyl-ACP => dihydrolipoyl-H => dihydrolipoyl-E2 (M00883)
Molybdenum cofactor biosynthesis, GTP => molybdenum cofactor (M00880)
